One subsystem of GCA_003697165.2 (dienerlab/2026_strain_course), a genome-scale metabolic model of an organism or community that the file does not name: 3 reactions and 7 genes.

- ATP + L-Aspartate <-> ADP + 4-Phospho-L-aspartate in the cytosol. ATP:L-aspartate 4-phosphotransferase (EC 2.7.2.4), encoded by CP033092_2_3767 or CP033092_2_4257 or CP033092_2_4348.
- Phosphate + NADP + L-Aspartate4-semialdehyde <-> H+ + NADPH + 4-Phospho-L-aspartate in the cytosol. L-Aspartate-4-semialdehyde:NADP+ oxidoreductase (phosphorylating) (EC 1.2.1.11), encoded by CP033092_2_1522 or CP033092_2_285.
- L-Glutamate + L-Aspartate4-semialdehyde <-> 2-Oxoglutarate + L-2,4-Diaminobutyrate in the cytosol. L-2,4-diaminobutyrate:2-oxoglutarate 4-aminotransferase (EC 2.6.1.76), encoded by CP033092_2_1141 or CP033092_2_628.

Genes: CP033092_2_3767, CP033092_2_4257, CP033092_2_4348, CP033092_2_1522, CP033092_2_285, CP033092_2_1141, CP033092_2_628

Subsystem: ectoine biosynthesis